output (mishakula-group/BioEMMA_article): ethylmalonyl-CoA pathway
Organism: an organism or community that the file does not name
6 reactions and 7 genes.

1. Acetyl-CoA:acetyl-CoA C-acetyltransferase (rxn00178_c0), EC 2.3.1.16, 2.3.1.9
   2 Acetyl-CoA ⇌ CoA + Acetoacetyl-CoA  (cytosol)
   Genes: GJPNBCKF_00898 or GJPNBCKF_00947 or GJPNBCKF_01068 or GJPNBCKF_03123 or GJPNBCKF_03967
   KEGG R00238; MetaNetX MNXR95194

2. butanoyl-CoA:acetyl-CoA C-butanoyltransferase (rxn00874_c0), EC 2.3.1.16, 2.3.1.9
   Acetyl-CoA + Butyryl-CoA ⇌ CoA + 3-Oxohexanoyl-CoA  (cytosol)
   Genes: GJPNBCKF_00898 or GJPNBCKF_00947 or GJPNBCKF_01068 or GJPNBCKF_03123 or GJPNBCKF_03967
   KEGG R01177; MetaNetX MNXR95196

3. (S)-Malate:CoA ligase (ADP-forming) (rxn00934_c0), EC 6.2.1.9
   ATP + CoA + L-Malate → Phosphate + ADP + Malyl-CoA  (cytosol)
   Genes: GJPNBCKF_03643 and GJPNBCKF_03644
   KEGG R01256; MetaNetX MNXR106887

4. (S)-3-Hydroxybutanoyl-CoA hydro-lyase (rxn02167_c0), EC 4.2.1.55
   (S)-3-Hydroxybutyryl-CoA ⇌ H2O + Crotonyl-CoA  (cytosol)
   KEGG R03026; MetaNetX MNXR97883

5. (3R)-3-Hydroxybutanoyl-CoA hydro-lyase (rxn02168_c0), EC 4.2.1.55
   (R)-3-Hydroxybutanoyl-CoA ⇌ H2O + Crotonyl-CoA  (cytosol)
   KEGG R03027; MetaNetX MNXR107898

6. rxn03874 (rxn03874_c0), EC 4.2.1.55
   H2O + H+ + Crotonyl-CoA ⇌ 3-Hydroxybutanoyl-CoA  (cytosol)
   KEGG R05595; MetaNetX MNXR109706